A KEGG organism pathway
Organism: Mycobacterium heckeshornense (Prokaryotes > Bacteria > Actinomycetota > Mycobacterium) (part 3 of 3)
Genes are placed on KEGG's reference pathway by orthology. The organism may not use every step.

[Further reactions]
* 3-Hydroxy-9,10-secoandrosta-1,3,5(10)-triene-9,17-dione <=> 3,4-Dihydroxy-9,10-secoandrosta-1,3,5(10)-triene-9,17-dione. 3-Hydroxy-9,10-secoandrosta-1,3,5(10)-triene-9,17-dione + Reduced FMN + Oxygen <=> 3,4-Dihydroxy-9,10-secoandrosta-1,3,5(10)-triene-9,17-dione + FMN + H2O (R09819, EC 1.14.14.12). Catalysed by 3-hydroxy-9,10-secoandrosta-1,3,5(10)-triene-9,17-dione monooxygenase: JMUB5695_00467, JMUB5695_00576.
* 3,4-Dihydroxy-9,10-secoandrosta-1,3,5(10)-triene-9,17-dione <=> 3-Hydroxy-5,9,17-trioxo-4,5:9,10-disecoandrosta-1(10),2-dien-4-oate. 3,4-Dihydroxy-9,10-secoandrosta-1,3,5(10)-triene-9,17-dione + Oxygen <=> 3-Hydroxy-5,9,17-trioxo-4,5:9,10-disecoandrosta-1(10),2-dien-4-oate (R04597, EC 1.13.11.25). Catalysed by 3,4-dihydroxy-9,10-secoandrosta-1,3,5(10)-triene-9,17-dione 4,5-dioxygenase: hsaC_1 (JMUB5695_00469), JMUB5695_00575.
* Links 3-Hydroxy-5,9,17-trioxo-4,5:9,10-disecoandrosta-1(10),2-dien-4-oate and 3-[(3aS,4S,7aS)-7a-Methyl-1,5-dioxo-octahydro-1H-inden-4-yl]propanoate. 3-Hydroxy-5,9,17-trioxo-4,5:9,10-disecoandrosta-1(10),2-dien-4-oate + H2O <=> 3-[(3aS,4S,7aS)-7a-Methyl-1,5-dioxo-octahydro-1H-inden-4-yl]propanoate + (2Z,4Z)-2-Hydroxyhexa-2,4-dienoate (R09883, EC 3.7.1.17). Catalysed by 4,5:9,10-diseco-3-hydroxy-5,9,17-trioxoandrosta-1(10),2-diene-4-oate hydrolase: bphD (JMUB5695_00468).
* 3-[(3aS,4S,7aS)-7a-Methyl-1,5-dioxo-octahydro-1H-inden-4-yl]propanoate <=> 3-[(3aS,4S,7aS)-7a-Methyl-1,5-dioxo-octahydro-1H-inden-4-yl]propanoyl-CoA. ATP + 3-[(3aS,4S,7aS)-7a-Methyl-1,5-dioxo-octahydro-1H-inden-4-yl]propanoate + CoA <=> AMP + Diphosphate + 3-[(3aS,4S,7aS)-7a-Methyl-1,5-dioxo-octahydro-1H-inden-4-yl]propanoyl-CoA (R10769, EC 6.2.1.41). Catalysed by HIP---CoA ligase: fadD3 (JMUB5695_00476), JMUB5695_00690, JMUB5695_01061.
* Cyclohexanone <=> epsilon-Caprolactone. Cyclohexanone + Oxygen + NADPH + H+ <=> epsilon-Caprolactone + NADP+ + H2O (R02231, EC 1.14.13.22). Catalysed by cyclohexanone monooxygenase: JMUB5695_04644.
* N-Succinyl-LL-2,6-diaminoheptanedioate <=> LL-2,6-Diaminoheptanedioate. N-Succinyl-LL-2,6-diaminoheptanedioate + H2O <=> Succinate + LL-2,6-Diaminoheptanedioate (R02734, EC 3.5.1.18). Catalysed by succinyl-diaminopimelate desuccinylase: dapE_1 (JMUB5695_01581).
* LL-2,6-Diaminoheptanedioate <=> meso-2,6-Diaminoheptanedioate (R02735, EC 5.1.1.7). Catalysed by diaminopimelate epimerase: dapF (JMUB5695_03150).
* meso-2,6-Diaminoheptanedioate <=> L-Lysine. meso-2,6-Diaminoheptanedioate <=> L-Lysine + CO2 (R00451, EC 4.1.1.20). Catalysed by diaminopimelate decarboxylase: lysA (JMUB5695_01687).
* L-Fuculose 1-phosphate <=> (S)-Lactaldehyde + Glycerone phosphate. L-Fuculose 1-phosphate <=> Glycerone phosphate + (S)-Lactaldehyde (R02262, EC 4.1.2.17). Catalysed by L-fuculose-phosphate aldolase: JMUB5695_02946, fucA (JMUB5695_03862).
* 2-Hydroxycyclohexan-1-one <=> 1-Oxa-2-oxo-3-hydroxycycloheptane. NADPH + 2-Hydroxycyclohexan-1-one + H+ + Oxygen <=> NADP+ + 1-Oxa-2-oxo-3-hydroxycycloheptane + H2O (R06622, EC 1.14.13.22). Catalysed by cyclohexanone monooxygenase: JMUB5695_04644.
* 2-Carboxy-2,5-dihydro-5-oxofuran-2-acetate <=> 3-Carboxy-cis,cis-muconate (R03307, EC 5.5.1.2). Catalysed by 3-carboxy-cis,cis-muconate cycloisomerase: pcaB (JMUB5695_03022).
* 2-Carboxy-2,5-dihydro-5-oxofuran-2-acetate <=> 2-Oxo-2,3-dihydrofuran-5-acetate. 2-Carboxy-2,5-dihydro-5-oxofuran-2-acetate <=> 2-Oxo-2,3-dihydrofuran-5-acetate + CO2 (R03470, EC 4.1.1.44). Catalysed by 4-carboxymuconolactone decarboxylase: JMUB5695_00607, JMUB5695_00990.
* D-Allose 6-phosphate <=> D-Allulose 6-phosphate (R09030, EC 5.3.1.6). Catalysed by ribose 5-phosphate isomerase B: rpiB.
* 3-Hydroxy-3-(4-methylpent-3-en-1-yl)glutaryl-CoA <=> 7-Methyl-3-oxo-6-octenoyl-CoA. 3-Hydroxy-3-(4-methylpent-3-en-1-yl)glutaryl-CoA <=> 7-Methyl-3-oxo-6-octenoyl-CoA + Acetate (R08090, EC 4.1.3.4). Catalysed by hydroxymethylglutaryl-CoA lyase: JMUB5695_03496.
* 7-Methyl-3-oxo-6-octenoyl-CoA <=> 5-Methylhex-4-enoyl-CoA + Acetyl-CoA. 7-Methyl-3-oxo-6-octenoyl-CoA + CoA <=> 5-Methylhex-4-enoyl-CoA + Acetyl-CoA (R08091, EC 2.3.1.16). Catalysed by acetyl-CoA acyltransferase: JMUB5695_00893, atoB_2, JMUB5695_00996, JMUB5695_01386, ltp1.
* (2E)-5-Methylhexa-2,4-dienoyl-CoA <=> 3-Hydroxy-5-methylhex-4-enoyl-CoA. (2E)-5-Methylhexa-2,4-dienoyl-CoA + H2O <=> 3-Hydroxy-5-methylhex-4-enoyl-CoA (R08093, EC 4.2.1.17). Catalysed by enoyl-CoA hydratase: echA8_2, echA14, echA12, JMUB5695_03415; 3-hydroxyacyl-CoA dehydrogenase / enoyl-CoA hydratase / 3-hydroxybutyryl-CoA epimerase: fadJ.
* 3-Hydroxy-5-methylhex-4-enoyl-CoA <=> 5-Methyl-3-oxo-4-hexenoyl-CoA. 3-Hydroxy-5-methylhex-4-enoyl-CoA + NAD+ <=> 5-Methyl-3-oxo-4-hexenoyl-CoA + NADH + H+ (R08094, EC 1.1.1.35). Catalysed by 3-hydroxyacyl-CoA dehydrogenase / enoyl-CoA hydratase / 3-hydroxybutyryl-CoA epimerase: fadJ.
* 5-Methyl-3-oxo-4-hexenoyl-CoA <=> 3-Methylcrotonyl-CoA. 5-Methyl-3-oxo-4-hexenoyl-CoA + CoA <=> 3-Methylcrotonyl-CoA + Acetyl-CoA (R08095, EC 2.3.1.16). Catalysed by acetyl-CoA acyltransferase: JMUB5695_00893, atoB_2, JMUB5695_00996, JMUB5695_01386, ltp1.
* O-Phospho-L-serine <=> 3-Phosphonooxypyruvate. O-Phospho-L-serine + 2-Oxoglutarate <=> 3-Phosphonooxypyruvate + L-Glutamate (R04173, EC 2.6.1.52). Catalysed by phosphoserine aminotransferase: serC (JMUB5695_01100).
* 2,3,4,5-Tetrahydrodipicolinate <=> (2S,4S)-4-Hydroxy-2,3,4,5-tetrahydrodipicolinate. 2,3,4,5-Tetrahydrodipicolinate + NAD+ + H2O <=> (2S,4S)-4-Hydroxy-2,3,4,5-tetrahydrodipicolinate + NADH + H+ (R04198, EC 1.17.1.8). Catalysed by 4-hydroxy-tetrahydrodipicolinate reductase: dapB_2 (JMUB5695_00595), dapB_9 (JMUB5695_03195).
* 2,3,4,5-Tetrahydrodipicolinate <=> (2S,4S)-4-Hydroxy-2,3,4,5-tetrahydrodipicolinate. 2,3,4,5-Tetrahydrodipicolinate + NADP+ + H2O <=> (2S,4S)-4-Hydroxy-2,3,4,5-tetrahydrodipicolinate + NADPH + H+ (R04199, EC 1.17.1.8). Catalysed by 4-hydroxy-tetrahydrodipicolinate reductase: dapB_2, dapB_9.
* Protoanemonin <=> cis-Acetylacrylate. Protoanemonin + H2O <=> cis-Acetylacrylate (R05510, EC 3.1.1.45). Catalysed by carboxymethylenebutenolidase: JMUB5695_00833, clcD_1 (JMUB5695_02284), clcD_2 (JMUB5695_03186).
* 2,3,4,5-Tetrahydrodipicolinate <=> N-Succinyl-2-L-amino-6-oxoheptanedioate. Succinyl-CoA + 2,3,4,5-Tetrahydrodipicolinate + H2O <=> CoA + N-Succinyl-2-L-amino-6-oxoheptanedioate (R04365, EC 2.3.1.117). Catalysed by 2,3,4,5-tetrahydropyridine-2,6-dicarboxylate N-succinyltransferase: dapD (JMUB5695_01580).
* N-Succinyl-LL-2,6-diaminoheptanedioate <=> N-Succinyl-2-L-amino-6-oxoheptanedioate. N-Succinyl-LL-2,6-diaminoheptanedioate + 2-Oxoglutarate <=> N-Succinyl-2-L-amino-6-oxoheptanedioate + L-Glutamate (R04475, EC 2.6.1.17). Catalysed by acetylornithine/N-succinyldiaminopimelate aminotransferase: argD (JMUB5695_02645); N-succinyldiaminopimelate aminotransferase: dapC (JMUB5695_01069).
* cis-4-Carboxymethylenebut-2-en-4-olide <=> 2-Maleylacetate. cis-4-Carboxymethylenebut-2-en-4-olide + H2O <=> 2-Maleylacetate (R03893, EC 3.1.1.45). Catalysed by carboxymethylenebutenolidase: JMUB5695_00833, clcD_1, clcD_2.
* 1,2-Dichloroethane <=> 2-Chloroethanol. 1,2-Dichloroethane + H2O <=> 2-Chloroethanol + Hydrochloric acid (R05284, EC 3.8.1.5). Catalysed by haloalkane dehalogenase: JMUB5695_00280, dhmA2 (JMUB5695_02523).
* Chloroacetaldehyde <=> Chloroacetic acid. Chloroacetaldehyde + NAD+ + H2O <=> Chloroacetic acid + NADH + H+ (R05286, EC 1.2.1.3). Catalysed by aldehyde dehydrogenase (NAD+): aldA_1, JMUB5695_00739, JMUB5695_00763, JMUB5695_00811, JMUB5695_00877, JMUB5695_01026, aldA_2, JMUB5695_01829, JMUB5695_03530, JMUB5695_04486, JMUB5695_04590, JMUB5695_04640.
* trans-1,3-Dichloropropene <=> trans-3-Chloro-2-propene-1-ol. trans-1,3-Dichloropropene + H2O <=> trans-3-Chloro-2-propene-1-ol + Hydrochloric acid (R05367, EC 3.8.1.5). Catalysed by haloalkane dehalogenase: JMUB5695_00280, dhmA2.
* trans-3-Chloro-2-propene-1-ol <=> trans-3-Chloroallyl aldehyde. trans-3-Chloro-2-propene-1-ol + NAD+ <=> trans-3-Chloroallyl aldehyde + NADH + H+ (R05233, EC 1.1.1.1). Catalysed by alcohol dehydrogenase: JMUB5695_02406, adh; S-(hydroxymethyl)glutathione dehydrogenase / alcohol dehydrogenase: adhB, JMUB5695_02108; alcohol dehydrogenase, propanol-preferring: adhA.
* trans-3-Chloroallyl aldehyde <=> trans-3-Chloroacrylic acid. trans-3-Chloroallyl aldehyde + H2O <=> trans-3-Chloroacrylic acid + 2 H+ (R05237, EC 1.2.1.3). Catalysed by aldehyde dehydrogenase (NAD+): aldA_1, JMUB5695_00739, JMUB5695_00763, JMUB5695_00811, JMUB5695_00877, JMUB5695_01026, aldA_2, JMUB5695_01829, JMUB5695_03530, JMUB5695_04486, JMUB5695_04590, JMUB5695_04640.
* cis-1,3-Dichloropropene <=> cis-3-Chloro-2-propene-1-ol. cis-1,3-Dichloropropene + H2O <=> cis-3-Chloro-2-propene-1-ol + Hydrochloric acid (R05368, EC 3.8.1.5). Catalysed by haloalkane dehalogenase: JMUB5695_00280, dhmA2.
* cis-3-Chloro-2-propene-1-ol <=> cis-3-Chloroallyl aldehyde. cis-3-Chloro-2-propene-1-ol + NAD+ <=> cis-3-Chloroallyl aldehyde + NADH + H+ (R05234, EC 1.1.1.1). Catalysed by alcohol dehydrogenase: JMUB5695_02406, adh; S-(hydroxymethyl)glutathione dehydrogenase / alcohol dehydrogenase: adhB, JMUB5695_02108; alcohol dehydrogenase, propanol-preferring: adhA.
* cis-3-Chloroallyl aldehyde <=> cis-3-Chloroacrylic acid. cis-3-Chloroallyl aldehyde + H2O <=> cis-3-Chloroacrylic acid + 2 H+ (R05238, EC 1.2.1.3). Catalysed by aldehyde dehydrogenase (NAD+): aldA_1, JMUB5695_00739, JMUB5695_00763, JMUB5695_00811, JMUB5695_00877, JMUB5695_01026, aldA_2, JMUB5695_01829, JMUB5695_03530, JMUB5695_04486, JMUB5695_04590, JMUB5695_04640.
* 1,3,4,6-Tetrachloro-1,4-cyclohexadiene <=> 2,4,5-Trichloro-2,5-cyclohexadiene-1-ol. 1,3,4,6-Tetrachloro-1,4-cyclohexadiene + H2O <=> 2,4,5-Trichloro-2,5-cyclohexadiene-1-ol + Hydrochloric acid (R05369, EC 3.8.1.5). Catalysed by haloalkane dehalogenase: JMUB5695_00280, dhmA2.
* 2,4,5-Trichloro-2,5-cyclohexadiene-1-ol <=> 2,5-Dichloro-2,5-cyclohexadiene-1,4-diol. 2,4,5-Trichloro-2,5-cyclohexadiene-1-ol + H2O <=> 2,5-Dichloro-2,5-cyclohexadiene-1,4-diol + Hydrochloric acid (R05370, EC 3.8.1.5). Catalysed by haloalkane dehalogenase: JMUB5695_00280, dhmA2.
* Phenylacetaldehyde <=> Phenylacetic acid. Phenylacetaldehyde + NAD+ + H2O <=> Phenylacetic acid + NADH + H+ (R02536, EC 1.2.1.39). Catalysed by phenylacetaldehyde dehydrogenase: JMUB5695_04433.
* Benzoylacetyl-CoA <=> Benzoyl-CoA. Benzoylacetyl-CoA + CoA <=> Benzoyl-CoA + Acetyl-CoA (R05506, EC 2.3.1.16). Catalysed by acetyl-CoA acyltransferase: JMUB5695_00893, atoB_2, JMUB5695_00996, JMUB5695_01386, ltp1.
* 3-(2,3-Dihydroxyphenyl)propanoate <=> 2-Hydroxy-6-oxonona-2,4-diene-1,9-dioate. 3-(2,3-Dihydroxyphenyl)propanoate + Oxygen <=> 2-Hydroxy-6-oxonona-2,4-diene-1,9-dioate (R04376, EC 1.13.11.16). Catalysed by 2,3-dihydroxyphenylpropionate 1,2-dioxygenase: mhpB_1, mhpB_2.
* 3-(3-Hydroxyphenyl)propanoic acid <=> 3-(2,3-Dihydroxyphenyl)propanoate. 3-(3-Hydroxyphenyl)propanoic acid + Oxygen + NADH + H+ <=> 3-(2,3-Dihydroxyphenyl)propanoate + H2O + NAD+ (R06786, EC 1.14.13.127). Catalysed by 3-(3-hydroxy-phenyl)propionate hydroxylase: mhpA.
* Phenylpropanoate <=> cis-3-(Carboxy-ethyl)-3,5-cyclo-hexadiene-1,2-diol. Phenylpropanoate + Oxygen + NADH + H+ <=> cis-3-(Carboxy-ethyl)-3,5-cyclo-hexadiene-1,2-diol + NAD+ (R06782, EC 1.14.12.19). Catalysed by 3-phenylpropionate/trans-cinnamate dioxygenase ferredoxin reductase component: JMUB5695_00800, JMUB5695_02445.
* cis-2-Chloro-4-carboxymethylenebut-2-en-1,4-olide <=> 2-Chloromaleylacetate. cis-2-Chloro-4-carboxymethylenebut-2-en-1,4-olide + H2O <=> 2-Chloromaleylacetate (R05511, EC 3.1.1.45). Catalysed by carboxymethylenebutenolidase: JMUB5695_00833, clcD_1, clcD_2.
* trans-4-Carboxymethylenebut-2-en-4-olide <=> 2-Maleylacetate. trans-4-Carboxymethylenebut-2-en-4-olide + H2O <=> 2-Maleylacetate (R06838, EC 3.1.1.45). Catalysed by carboxymethylenebutenolidase: JMUB5695_00833, clcD_1, clcD_2.
* Biuret <=> Urea-1-carboxylate. Biuret + H2O <=> Urea-1-carboxylate + Ammonia (R05563, EC 3.5.1.84). Catalysed by biuret amidohydrolase: JMUB5695_01774.
* Phenanthrene-3,4-diol <=> 2-Hydroxy-2H-benzo[h]chromene-2-carboxylate. Phenanthrene-3,4-diol + Oxygen <=> 2-Hydroxy-2H-benzo[h]chromene-2-carboxylate (R05650, EC 1.13.11.-). Catalysed by extradiol dioxygenase: hsaC_2 (JMUB5695_00792).
* (R)-Limonene <=> Limonene-1,2-epoxide. (R)-Limonene + NADH + Oxygen + H+ <=> Limonene-1,2-epoxide + NAD+ + H2O (R06398, EC 1.14.13.107). Catalysed by limonene 1,2-monooxygenase: JMUB5695_00423, JMUB5695_02356.
* Limonene-1,2-epoxide <=> Limonene-1,2-diol. Limonene-1,2-epoxide + H2O <=> Limonene-1,2-diol (R05784, EC 3.3.2.8). Catalysed by limonene-1,2-epoxide hydrolase: JMUB5695_03163.
* 2,5-Dichloro-carboxymethylenebut-2-en-4-olide <=> 2,5-Dichloro-4-oxohex-2-enedioate. 2,5-Dichloro-carboxymethylenebut-2-en-4-olide + H2O <=> 2,5-Dichloro-4-oxohex-2-enedioate (R06835, EC 3.1.1.45). Catalysed by carboxymethylenebutenolidase: JMUB5695_00833, clcD_1, clcD_2.
* 4'-Hydroxyacetophenone <=> 4-Hydroxyphenyl acetate. 4'-Hydroxyacetophenone + NADPH + H+ + Oxygen <=> 4-Hydroxyphenyl acetate + NADP+ + H2O (R06892, EC 1.14.13.84). Catalysed by 4-hydroxyacetophenone monooxygenase: JMUB5695_03800.
* 1-Hydroxymethylnaphthalene <=> 1-Naphthaldehyde. 1-Hydroxymethylnaphthalene + NAD+ <=> 1-Naphthaldehyde + NADH + H+ (R06917, EC 1.1.1.1). Catalysed by alcohol dehydrogenase: JMUB5695_02406, adh; S-(hydroxymethyl)glutathione dehydrogenase / alcohol dehydrogenase: adhB, JMUB5695_02108; alcohol dehydrogenase, propanol-preferring: adhA.
* (2-Naphthyl)methanol <=> 2-Naphthaldehyde. (2-Naphthyl)methanol + NAD+ <=> 2-Naphthaldehyde + NADH + H+ (R06927, EC 1.1.1.1). Catalysed by alcohol dehydrogenase: JMUB5695_02406, adh; S-(hydroxymethyl)glutathione dehydrogenase / alcohol dehydrogenase: adhB, JMUB5695_02108; alcohol dehydrogenase, propanol-preferring: adhA.
* 2-Phenylacetamide <=> Phenylacetic acid. 2-Phenylacetamide + H2O <=> Phenylacetic acid + Ammonia (R02540, EC 3.5.1.4). Catalysed by amidase: JMUB5695_00934, amiB2, amiA2, amiC_1, amiC_2.
* beta-1,2,3,4,5,6-Hexachlorocyclohexane <=> beta-2,3,4,5,6-Pentachlorocyclohexanol. beta-1,2,3,4,5,6-Hexachlorocyclohexane + H2O <=> beta-2,3,4,5,6-Pentachlorocyclohexanol + Hydrochloric acid (R07669, EC 3.8.1.5). Catalysed by haloalkane dehalogenase: JMUB5695_00280, dhmA2.
* beta-2,3,4,5,6-Pentachlorocyclohexanol <=> beta-2,3,5,6-Tetrachloro-1,4-cyclohexanediol. beta-2,3,4,5,6-Pentachlorocyclohexanol + H2O <=> beta-2,3,5,6-Tetrachloro-1,4-cyclohexanediol + Hydrochloric acid (R07670, EC 3.8.1.5). Catalysed by haloalkane dehalogenase: JMUB5695_00280, dhmA2.
* Thiobenzamide <=> Thiobenzamide S-oxide. Thiobenzamide + Oxygen + NADPH + H+ <=> Thiobenzamide S-oxide + NADP+ + H2O (R07836, EC 1.14.13.-). Catalysed by monooxygenase: ethA (JMUB5695_00059).
* Thiobenzamide S-oxide <=> Thiobenzamide S,S-dioxide. Thiobenzamide S-oxide + NADPH + H+ + Oxygen <=> Thiobenzamide S,S-dioxide + NADP+ + H2O (R07837, EC 1.14.13.-). Catalysed by monooxygenase: ethA.
* Benzamide <=> Benzoate. Benzamide + H2O <=> Benzoate + Ammonia (R05590, EC 3.5.1.4). Catalysed by amidase: JMUB5695_00934, amiB2, amiA2, amiC_1, amiC_2.
* 2,4-Diamino-6-nitrotoluene <=> 2,4-Diamino-6-hydroxylaminotoluene (R08034, EC 1.12.99.6). Catalysed by hydrogenase large subunit: JMUB5695_03385; hydrogenase small subunit: JMUB5695_03386.
* Links (R)-(+)-Citronellal and Citronellate. (R)-(+)-Citronellal + NAD+ + H2O <=> Citronellate + NADH + H+ (R08087, EC 1.2.1.-). Catalysed by citronellol/citronellal dehydrogenase: JMUB5695_00754, JMUB5695_03607.
* Links (S)-(-)-Citronellal and Citronellate. (S)-(-)-Citronellal + NAD+ + H2O <=> Citronellate + NADH + H+ (R08096, EC 1.2.1.-). Catalysed by citronellol/citronellal dehydrogenase: JMUB5695_00754, JMUB5695_03607.
* 5-Fluoromuconolactone <=> 2-Maleylacetate. 5-Fluoromuconolactone + H2O <=> 2-Maleylacetate + Hydrofluoric acid (R08120, EC 3.1.1.45). Catalysed by carboxymethylenebutenolidase: JMUB5695_00833, clcD_1, clcD_2.
* 4-Fluoromuconolactone <=> 2-Maleylacetate. 4-Fluoromuconolactone + H2O <=> 2-Maleylacetate + Hydrofluoric acid (R08121, EC 3.1.1.45). Catalysed by carboxymethylenebutenolidase: JMUB5695_00833, clcD_1, clcD_2.
* 2,3,5-Trichlorodienelactone <=> 2,3,5-Trichloromaleylacetate. 2,3,5-Trichlorodienelactone + H2O <=> 2,3,5-Trichloromaleylacetate (R09136, EC 3.1.1.45). Catalysed by carboxymethylenebutenolidase: JMUB5695_00833, clcD_1, clcD_2.
* 3-Chloro-2-methyldienelactone <=> 3-Chloro-2-methylmaleylacetate. 3-Chloro-2-methyldienelactone + H2O <=> 3-Chloro-2-methylmaleylacetate (R09220, EC 3.1.1.45). Catalysed by carboxymethylenebutenolidase: JMUB5695_00833, clcD_1, clcD_2.
* 2-Chloro-5-methyl-cis-dienelactone <=> 2-Chloro-5-methylmaleylacetate. 2-Chloro-5-methyl-cis-dienelactone + H2O <=> 2-Chloro-5-methylmaleylacetate (R09222, EC 3.1.1.45). Catalysed by carboxymethylenebutenolidase: JMUB5695_00833, clcD_1, clcD_2.
* (S)-Limonene <=> (4S)-Limonene-1,2-epoxide. (S)-Limonene + NADH + H+ + Oxygen <=> (4S)-Limonene-1,2-epoxide + NAD+ + H2O (R09385, EC 1.14.13.107). Catalysed by limonene 1,2-monooxygenase: JMUB5695_00423, JMUB5695_02356.
* (4S)-Limonene-1,2-epoxide <=> (1R,2R,4S)-Limonene-1,2-diol. (4S)-Limonene-1,2-epoxide + H2O <=> (1R,2R,4S)-Limonene-1,2-diol (R09387, EC 3.3.2.8). Catalysed by limonene-1,2-epoxide hydrolase: JMUB5695_03163.
* (S)-Limonene <=> (4S)-Limonene-1,2-epoxide. (S)-Limonene + NADPH + Oxygen + H+ <=> (4S)-Limonene-1,2-epoxide + NADP+ + H2O (R09389, EC 1.14.13.107). Catalysed by limonene 1,2-monooxygenase: JMUB5695_00423, JMUB5695_02356.
* (R)-Limonene <=> Limonene-1,2-epoxide. (R)-Limonene + NADPH + Oxygen + H+ <=> Limonene-1,2-epoxide + NADP+ + H2O (R09393, EC 1.14.13.107). Catalysed by limonene 1,2-monooxygenase: JMUB5695_00423, JMUB5695_02356.
* Cholesterol <=> Cholest-4-en-3-one. Cholesterol + NAD+ <=> Cholest-4-en-3-one + NADH + H+ (R09920, EC 1.1.1.145, 5.3.3.1). Catalysed by 3beta-hydroxy-Delta5-steroid dehydrogenase / steroid Delta-isomerase: JMUB5695_01344.
* 5alpha-Androstane-3,17-dione <=> Androstenedione. 5alpha-Androstane-3,17-dione + Acceptor <=> Androstenedione + Reduced acceptor (R01834, EC 1.3.99.5). Catalysed by 3-oxo-5alpha-steroid 4-dehydrogenase: JMUB5695_00574, JMUB5695_02538.
* 5-Androstene-3,17-dione <=> Androstenedione (R09955, EC 5.3.3.1). Catalysed by steroid Delta-isomerase: ksi_1 (JMUB5695_00521), ksi_2 (JMUB5695_00593), ksi_3 (JMUB5695_01326).
* Links beta-Citronellol and (R)-(+)-Citronellal. beta-Citronellol + NAD+ <=> (R)-(+)-Citronellal + NADH + H+ (R10125, EC 1.1.1.-). Catalysed by citronellol/citronellal dehydrogenase: JMUB5695_00754, JMUB5695_03607.
* Links (-)-Citronellol and (S)-(-)-Citronellal. (-)-Citronellol + NAD+ <=> (S)-(-)-Citronellal + NADH + H+ (R10126, EC 1.1.1.-). Catalysed by citronellol/citronellal dehydrogenase: JMUB5695_00754, JMUB5695_03607.
* Methanesulfonic acid <=> Sulfite. Methanesulfonic acid + Reduced FMN + Oxygen <=> FMN + Sulfite + H2O + Formaldehyde (R10206, EC 1.14.14.34, 1.14.14.5). Catalysed by FMN reductase: JMUB5695_00962.
* 3,24-Dioxocholest-4-en-26-oyl-CoA <=> 3-Oxochol-4-en-24-oyl-CoA. 3,24-Dioxocholest-4-en-26-oyl-CoA + CoA <=> 3-Oxochol-4-en-24-oyl-CoA + Propanoyl-CoA (R13467, EC 2.3.1.16). Catalysed by acetyl-CoA acyltransferase: JMUB5695_00893, atoB_2, JMUB5695_00996, JMUB5695_01386, ltp1.
* 3-Oxochol-4-en-24-oyl-CoA <=> 3-Oxochol-4,22-dien-24-oyl-CoA. 3-Oxochol-4-en-24-oyl-CoA + Acceptor <=> 3-Oxochol-4,22-dien-24-oyl-CoA + Reduced acceptor (R13468, EC 1.3.99.-). Catalysed by 3-oxochol-4-en-24-oyl-CoA dehydrogenase: fadE34 (JMUB5695_00464).
* 3,22-Dioxochol-4-en-24-oyl-CoA <=> 3-Oxopregnene-20-carboxyl-CoA. 3,22-Dioxochol-4-en-24-oyl-CoA + CoA <=> 3-Oxopregnene-20-carboxyl-CoA + Acetyl-CoA (R13471, EC 2.3.1.16). Catalysed by acetyl-CoA acyltransferase: JMUB5695_00893, atoB_2, JMUB5695_00996, JMUB5695_01386, ltp1.
* 3-Oxo-4,17-pregnadiene-20-carboxyl-CoA <=> 17-Hydroxy-3-oxo-4-pregnene-20-carboxyl-CoA. 3-Oxo-4,17-pregnadiene-20-carboxyl-CoA + H2O <=> 17-Hydroxy-3-oxo-4-pregnene-20-carboxyl-CoA (R13473, EC 4.2.1.-). Catalysed by 3-oxo-4,17-pregnadiene-20-carboxyl-CoA hydratase alpha subunit: JMUB5695_00506, JMUB5695_01245; 3-oxo-4,17-pregnadiene-20-carboxyl-CoA hydratase beta subunit: JMUB5695_00507.
* 17-Hydroxy-3-oxo-4-pregnene-20-carboxyl-CoA <=> Androstenedione. 17-Hydroxy-3-oxo-4-pregnene-20-carboxyl-CoA <=> Androstenedione + Propanoyl-CoA (R13474, EC 4.1.3.-). Catalysed by 17-hydroxy-3-oxo-4-pregnene-20-carboxyl-CoA lyase: ltp2_1 (JMUB5695_00508), ltp2_3 (JMUB5695_01248).
* 3-[(3aS,4S,5R,7aS)-5-Hydroxy-7a-methyl-1-oxooctahydro-1H-inden-4-yl]-3-oxopropanoyl-CoA <=> (3aS,4S,5R,7aS)-5-Hydroxy-7a-methyl-1-oxooctahydro-1H-indene-4-carboxyl-CoA + Acetyl-CoA. 3-[(3aS,4S,5R,7aS)-5-Hydroxy-7a-methyl-1-oxooctahydro-1H-inden-4-yl]-3-oxopropanoyl-CoA + CoA <=> (3aS,4S,5R,7aS)-5-Hydroxy-7a-methyl-1-oxooctahydro-1H-indene-4-carboxyl-CoA + Acetyl-CoA (R13479, EC 2.3.1.16). Catalysed by acetyl-CoA acyltransferase: JMUB5695_00893, atoB_2, JMUB5695_00996, JMUB5695_01386, ltp1.
* 9-Carboxy-6-methyl-3,7-dioxononanoyl-CoA <=> 7-Carboxy-4-methyl-5-oxoheptanoyl-CoA. 9-Carboxy-6-methyl-3,7-dioxononanoyl-CoA + CoA <=> 7-Carboxy-4-methyl-5-oxoheptanoyl-CoA + Acetyl-CoA (R13483, EC 2.3.1.16). Catalysed by acetyl-CoA acyltransferase: JMUB5695_00893, atoB_2, JMUB5695_00996, JMUB5695_01386, ltp1.

[Other genes on the map]
* mcr_1 (JMUB5695_00712): alpha-methylacyl-CoA racemase [K01796; EC 5.1.99.4]
* mcr_2 (JMUB5695_01394): alpha-methylacyl-CoA racemase [K01796; EC 5.1.99.4]
* fadE28 (JMUB5695_00504): acyl-CoA dehydrogenase FadE28 [K22821; EC 1.3.99.-]
* fadE29_1 (JMUB5695_00505): acyl-CoA dehydrogenase FadE29 [K22822; EC 1.3.99.-]
* fadE33_1 (JMUB5695_00473): 5OH-HIP-CoA dehydrogenase [K28221; EC 1.3.99.-]
* echA20 (JMUB5695_00497): HIEC-CoA hydrolase [K28227; EC 4.1.-.-]
* fadE31 (JMUB5695_00475): acyl-CoA dehydrogenase [K28230; EC 1.3.99.-]

The pathway described above: Microbial metabolism in diverse environments - Mycobacterium heckeshornense
KEGG pathway mhek01120

[Modules complete in this genome]
* Pentose phosphate pathway (Pentose phosphate cycle) (M00004)
* Pentose phosphate pathway, oxidative phase, glucose-6P => ribulose-5P (M00006)
* Pentose phosphate pathway, non-oxidative phase, fructose-6P => ribose-5P (M00007)
* Assimilatory sulfate reduction, sulfate => H2S (M00176)
* Trans-cinnamate degradation, trans-cinnamate => acetyl-CoA (M00545)
* Dissimilatory nitrate reduction, nitrate => ammonia (M00530)
* Phosphate acetyltransferase-acetate kinase pathway, acetyl-CoA => acetate (M00579)

[Related pathways]
* Glycolysis / Gluconeogenesis; Citrate cycle (TCA cycle); Pentose phosphate pathway; Fructose and mannose metabolism; Ascorbate and aldarate metabolism; Purine metabolism; Glycine, serine and threonine metabolism; Lysine biosynthesis; Lysine degradation; Tyrosine metabolism; Phenylalanine metabolism; Chlorocyclohexane and chlorobenzene degradation; Benzoate degradation; Fluorobenzoate degradation; Inositol phosphate metabolism; Pyruvate metabolism; Dioxin degradation; Xylene degradation; Toluene degradation; Polycyclic aromatic hydrocarbon degradation; Chloroalkane and chloroalkene degradation; Naphthalene degradation; Aminobenzoate degradation; Glyoxylate and dicarboxylate metabolism; Styrene degradation; Methane metabolism; Carbon fixation by Calvin cycle; Other carbon fixation pathways; Vitamin B6 metabolism; Nicotinate and nicotinamide metabolism; Limonene degradation; Pinene, camphor and geraniol degradation; Nitrogen metabolism; Sulfur metabolism; Caprolactam degradation; Steroid degradation
